A KEGG organism pathway
Organism: Paenibacillus mucilaginosus 3016 (Prokaryotes > Bacteria > Bacilli > Paenibacillus)
Projected from a reference pathway through KEGG orthologs, so not all of it need apply to this organism.

## Reaction sequence 1
1. L-Histidine <=> D-Histidine (R12313, EC 5.1.1.24). Catalysed by histidine racemase: PM3016_2178.
2. D-Histidine => (2S)-2-Amino-4-{[(1R)-1-carboxy-2-(1H-imidazol-4-yl)ethyl]amino}butanoate. S-Adenosyl-L-methionine + D-Histidine <=> (2S)-2-Amino-4-{[(1R)-1-carboxy-2-(1H-imidazol-4-yl)ethyl]amino}butanoate + 5'-Methylthioadenosine (R12341, EC 2.5.1.152). Catalysed by histidine 2-aminobutanoyltransferase: PM3016_2179.
3. (2S)-2-Amino-4-{[(1R)-1-carboxy-2-(1H-imidazol-4-yl)ethyl]amino}butanoate => Staphylopine. Staphylopine + NADP+ + H2O <=> (2S)-2-Amino-4-{[(1R)-1-carboxy-2-(1H-imidazol-4-yl)ethyl]amino}butanoate + Pyruvate + NADPH + H+ (R12237, EC 1.5.1.52). Catalysed by staphylopine/pseudopaline/yersinopine dehydrogenase: PM3016_2180.

## Further reactions
D-Ornithine <=> 5-Amino-2-oxopentanoic acid. D-Ornithine + 2-Oxo acid <=> 5-Amino-2-oxopentanoic acid + D-Amino acid (R02459, EC 2.6.1.21). Catalysed by D-alanine transaminase: PM3016_1990.
D-Arginine <=> 5-Guanidino-2-oxopentanoate. D-Arginine + 2-Oxo acid <=> 5-Guanidino-2-oxopentanoate + D-Amino acid (R02924, EC 2.6.1.21). Catalysed by D-alanine transaminase: PM3016_1990.
L-Arginine <=> D-Arginine (R00567, EC 5.1.1.10). Catalysed by amino-acid racemase: PM3016_2769.
L-Alanine <=> D-Alanine (R00401, EC 5.1.1.1). Catalysed by alanine racemase: PM3016_3504, PM3016_563.
D-Alanine <=> Pyruvate. D-Alanine + 2-Oxoglutarate <=> Pyruvate + D-Glutamate (R01148, EC 2.6.1.21). Catalysed by D-alanine transaminase: PM3016_1990.
D-Alanine => D-Alanyl-D-alanine. ATP + 2 D-Alanine <=> ADP + Orthophosphate + D-Alanyl-D-alanine (R01150, EC 6.3.2.4). Catalysed by D-alanine-D-alanine ligase: PM3016_491.
D-Alanine <=> Pyruvate. D-Amino acid + Pyruvate <=> 2-Oxo acid + D-Alanine (R01344, EC 2.6.1.21). Catalysed by D-alanine transaminase: PM3016_1990.
L-Glutamine <=> D-Glutamine (R00579, EC 5.1.1.10). Catalysed by amino-acid racemase: PM3016_2769.
D-Glutamine => D-Glutamate. D-Glutamine + H2O <=> D-Glutamate + Ammonia (R01579, EC 3.5.1.2). Catalysed by glutaminase: PM3016_6185; phosphoribosylformylglycinamidine synthase subunit PurQ / glutaminase: PM3016_6884.
D-Glutamate => UDP-N-acetylmuramoyl-L-alanyl-D-glutamate. ATP + UDP-N-acetylmuramoyl-L-alanine + D-Glutamate <=> ADP + Orthophosphate + UDP-N-acetylmuramoyl-L-alanyl-D-glutamate (R02783, EC 6.3.2.9). Catalysed by UDP-N-acetylmuramoylalanine--D-glutamate ligase: PM3016_5509.
L-Glutamate <=> D-Glutamate (R00260, EC 5.1.1.3). Catalysed by glutamate racemase: PM3016_1861.
L-Serine <=> D-Serine (R00589, EC 5.1.1.10). Catalysed by amino-acid racemase: PM3016_2769.
L-Ornithine <=> D-Ornithine (R00672, EC 5.1.1.10). Catalysed by amino-acid racemase: PM3016_2769.
D-Phenylalanine <=> Phenylpyruvate. D-Phenylalanine + 2-Oxoglutarate <=> Phenylpyruvate + D-Glutamate (R01582, EC 2.6.1.21). Catalysed by D-alanine transaminase: PM3016_1990.
L-Cysteine <=> D-Cysteine (R00903, EC 5.1.1.10). Catalysed by amino-acid racemase: PM3016_2769.
LL-2,6-Diaminoheptanedioate <=> meso-2,6-Diaminoheptanedioate (R02735, EC 5.1.1.7). Catalysed by diaminopimelate epimerase: PM3016_5254.
meso-2,6-Diaminoheptanedioate => L-Lysine. meso-2,6-Diaminoheptanedioate <=> L-Lysine + CO2 (R00451, EC 4.1.1.20). Catalysed by diaminopimelate decarboxylase: PM3016_2964, PM3016_4481.
L-Lysine <=> D-Lysine (R00460, EC 5.1.1.10). Catalysed by amino-acid racemase: PM3016_2769.
D-Lysine => 6-Amino-2-oxohexanoate. D-Lysine + 2-Oxo acid <=> 6-Amino-2-oxohexanoate + D-Amino acid (R02851, EC 2.6.1.21). Catalysed by D-alanine transaminase: PM3016_1990.
Pseudopaline + NADP+ + H2O <=> N-[(3S)-3-Amino-3-carboxypropyl]-L-histidine + 2-Oxoglutarate + NADPH + H+ (R13703). Catalysed by staphylopine/pseudopaline/yersinopine dehydrogenase: PM3016_2180.

## Compounds on the reference map, across all species
Pyruvate; L-Glutamate; 2-Oxoglutarate; Oxaloacetate; Glycine; L-Alanine; L-Lysine; L-Aspartate; L-Arginine; L-Glutamine; L-Serine; L-Methionine; L-Ornithine; L-Phenylalanine; Acetaldehyde; L-Cysteine; D-Alanine; Putrescine; L-Histidine; L-Proline; Phenylpyruvate; L-Threonine; D-Glutamate; D-Aspartate; 5-Aminopentanoate; 2,5-Dioxopentanoate; D-Ornithine; N-Acetyl-L-glutamate; LL-2,6-Diaminoheptanedioate; meso-2,6-Diaminoheptanedioate; UDP-N-acetylmuramoyl-L-alanyl-D-glutamate; D-Lysine; D-Serine; D-Proline; D-Arginine; D-Cysteine; D-Glutamine; D-Threonine; D-Methionine; D-Alanyl-D-alanine; 5-Amino-2-oxopentanoic acid; Hydroxyproline; 4-Methylthio-2-oxobutanoic acid; Bacitracin; Cadaverine; D-Lombricine; 5-Oxo-D-proline; D-Phenylalanine; N-Phospho-D-lombricine; 6-Amino-2-oxohexanoate; 2-Amino-4-oxopentanoic acid; cis-4-Hydroxy-D-proline; 1-Pyrroline-2-carboxylate; 5-Guanidino-2-oxopentanoate; 5-D-Glutamyl-D-glutamyl-peptide; (2R,4S)-2,4-Diaminopentanoate; O-D-Alanyl-poly(ribitol phosphate); 1-Pyrroline-4-hydroxy-2-carboxylate; D-Alanyl-alanyl-poly(glycerolphosphate); (2R,5S)-2,5-Diaminohexanoate; N-Acetyl-D-phenylalanine; 2-Amino-5-oxohexanoate; Linatine; 2-Oxo-4-hydroxy-5-aminovalerate; Pyrrole-2-carboxylate; D-Histidine; Staphylopine; (2S)-2-Amino-4-{[(1R)-1-carboxy-2-(1H-imidazol-4-yl)ethyl]amino}butanoate; N-Acetyl-D-glutamate

Name of this pathway: D-Amino acid metabolism - Paenibacillus mucilaginosus 3016
KEGG pathway pmq00470
Class: Metabolism > Metabolism of other amino acids

## Modules complete in this genome
Staphylopine biosynthesis, L-histidine => staphylopine (M00949)

## Related pathways
Glycolysis / Gluconeogenesis; Citrate cycle (TCA cycle); Alanine, aspartate and glutamate metabolism; Glycine, serine and threonine metabolism; Cysteine and methionine metabolism; Lysine biosynthesis; Lysine degradation; Arginine and proline metabolism; Histidine metabolism; Phenylalanine metabolism; Peptidoglycan biosynthesis; Pyruvate metabolism
